AGORA2 Bacillus cereus IS845 00: Tetrahydrobiopterin metabolism
Organism: Bacillus cereus IS845 00
5 reactions and 8 genes.

- GTP + H2O => 7,8-dihydroneopterin 3-triphosphate(4-) + Formate + H+ in the cytosol. GTP Cyclohydrolase I (EC 3.5.4.16), encoded by 1053214.3.4850_1.peg.
- 7,8-dihydroneopterin 3-triphosphate(4-) => 6-pyruvoyl-5,6,7,8-tetrahydropterin + triphosphate(5-) in the cytosol. 6-Pyruvoyltetrahydropterin Synthase (EC 4.2.3.12), encoded by WP_000368413.1.
- 4a-hydroxytetrahydrobiopterin => 6,7-dihydrobiopterin + H2O in the cytosol. Tetrahydrobiopterin-4A-Carbinolamine Dehydratase, encoded by WP_000979545.1 or IGS_RS02150.
- 6,7-dihydrobiopterin + H+ + NADH => NAD+ + 5,6,7,8-tetrahydrobiopterin in the cytosol. 6, 7-Dihydropteridine Reductase (EC 1.5.1.34), encoded by IGS_RS16140 or WP_000600117.1 or WP_000549354.1 or IGS_RS17530.
- 6,7-dihydrobiopterin + H+ + NADPH => NADP+ + 5,6,7,8-tetrahydrobiopterin in the cytosol. NADPH:6, 7-Dihydropteridine Oxidoreductase Ec:1.5.1.34, encoded by WP_000600117.1 or IGS_RS17530 or WP_000549354.1 or IGS_RS16140.